A KEGG organism pathway
Organism: Halorubrum sp. BOL3-1 (Prokaryotes > Archaea > Methanobacteriota > Halorubrum)
The steps and any description are KEGG's general ones. This genome's genes are matched to them by orthology.

[Reaction sequence 1]
(1) Pyruvate => (R)-2-Methylmalate. Acetyl-CoA + Pyruvate + H2O <=> (R)-2-Methylmalate + CoA (R07399, EC 2.3.3.21). Catalysed by (R)-citramalate synthase: EKH57_10025.
(2) (R)-2-Methylmalate <=> 2-Methylmaleate. (R)-2-Methylmalate <=> 2-Methylmaleate + H2O (R03896, EC 4.2.1.35). Catalysed by 3-isopropylmalate/(R)-2-methylmalate dehydratase large subunit: leuC (EKH57_06385); 3-isopropylmalate/(R)-2-methylmalate dehydratase small subunit: EKH57_06380.
(3) 2-Methylmaleate <=> D-erythro-3-Methylmalate. 2-Methylmaleate + H2O <=> D-erythro-3-Methylmalate (R03898, EC 4.2.1.35). Catalysed by 3-isopropylmalate/(R)-2-methylmalate dehydratase large subunit: leuC; 3-isopropylmalate/(R)-2-methylmalate dehydratase small subunit: EKH57_06380.
(4) D-erythro-3-Methylmalate <=> 2-Oxobutanoate. 2-Oxobutanoate + CO2 + NADH + H+ <=> D-erythro-3-Methylmalate + NAD+ (R00994, EC 1.1.1.85). Catalysed by 3-isopropylmalate dehydrogenase: EKH57_06375.

[Further reactions]
  Pyruvate => (S)-2-Acetolactate. (S)-2-Acetolactate + CO2 <=> 2 Pyruvate (R00226, EC 2.2.1.6). Catalysed by acetolactate synthase I/II/III large subunit: EKH57_02315, ilvB (EKH57_06400); acetolactate synthase I/III small subunit: ilvN (EKH57_06395).
  Itaconate <=> Itaconyl-CoA. ATP + Itaconate + CoA <=> ADP + Orthophosphate + Itaconyl-CoA (R02404, EC 6.2.1.5). Catalysed by succinyl-CoA synthetase alpha subunit: sucD (EKH57_03250); succinyl-CoA synthetase beta subunit: EKH57_03245.
  (3S)-Citramalyl-CoA <=> Itaconyl-CoA. (3S)-Citramalyl-CoA <=> Itaconyl-CoA + H2O (R02491, EC 4.2.1.56). Catalysed by itaconyl-CoA hydratase: EKH57_10330.

The pathway described above: C5-Branched dibasic acid metabolism - Halorubrum sp. BOL3-1
KEGG pathway halb00660
Class: Metabolism > Carbohydrate metabolism

[Modules complete in this genome]
  Isoleucine biosynthesis, pyruvate => 2-oxobutanoate (M00535)
